Pathway: Microbial metabolism in diverse environments - Brachybacterium saurashtrense (part 2 of 2)
KEGG pathway bsau01120
Organism: Brachybacterium saurashtrense (Prokaryotes > Bacteria > Actinomycetota > Brachybacterium)
The steps and any description are KEGG's general ones. This genome's genes are matched to them by orthology.

Further reactions
  Pyruvate + Succinate semialdehyde <=> 2,4-Dihydroxyhept-2-enedioate. Succinate semialdehyde + Pyruvate <=> 2,4-Dihydroxyhept-2-enedioate (R01647, EC 4.1.2.52). Catalysed by 4-hydroxy-2-oxoheptanedioate aldolase: DWV08_11450.
  Succinate semialdehyde <=> Succinate. Succinate semialdehyde + NAD+ + H2O <=> Succinate + NADH + H+ (R00713, EC 1.2.1.16). Catalysed by succinate-semialdehyde dehydrogenase / glutarate-semialdehyde dehydrogenase: DWV08_05225, DWV08_11485, DWV08_13825.
  Succinate semialdehyde <=> Succinate. Succinate semialdehyde + NADP+ + H2O <=> Succinate + NADPH + H+ (R00714, EC 1.2.1.16, 1.2.1.79). Catalysed by succinate-semialdehyde dehydrogenase / glutarate-semialdehyde dehydrogenase: DWV08_05225, DWV08_11485, DWV08_13825.
  (S)-3-Hydroxybutanoyl-CoA <=> Acetoacetyl-CoA. (S)-3-Hydroxybutanoyl-CoA + NADP+ <=> Acetoacetyl-CoA + NADPH + H+ (R01976, EC 1.1.1.157). Catalysed by 3-hydroxybutyryl-CoA dehydrogenase: DWV08_14450.
  L-Glutamate <=> L-Glutamine. 2 L-Glutamate + NADP+ <=> L-Glutamine + 2-Oxoglutarate + NADPH + H+ (R00114, EC 1.4.1.13). Catalysed by glutamate synthase (NADPH) large chain: DWV08_04950; glutamate synthase (NADPH) small chain: DWV08_04955.
  2-Oxoglutarate <=> Succinyl-CoA. 2-Oxoglutarate + CoA + NAD+ <=> Succinyl-CoA + CO2 + NADH + H+ (R08549, EC 1.2.1.105). Catalysed by dihydrolipoyl dehydrogenase: lpdA; multifunctional 2-oxoglutarate metabolism enzyme: DWV08_07150.
  L-Glutamate <=> L-Glutamyl-tRNA(Glu). tRNA(Glu) + L-Glutamate + ATP <=> L-Glutamyl-tRNA(Glu) + Diphosphate + AMP (R05578, EC 6.1.1.17). Catalysed by glutamyl-tRNA synthetase: DWV08_06730, DWV08_15095.
  L-Glutamyl-tRNA(Glu) <=> (S)-4-Amino-5-oxopentanoate. L-Glutamyl-tRNA(Glu) + NADPH + H+ <=> (S)-4-Amino-5-oxopentanoate + tRNA(Glu) + NADP+ (R04109, EC 1.2.1.70). Catalysed by glutamyl-tRNA reductase: DWV08_11025.
  (S)-4-Amino-5-oxopentanoate <=> 5-Aminolevulinate. 5-Aminolevulinate <=> (S)-4-Amino-5-oxopentanoate (R02272, EC 5.4.3.8). Catalysed by glutamate-1-semialdehyde 2,1-aminomutase: hemL (DWV08_11065).
  5-Aminolevulinate <=> Porphobilinogen. 2 5-Aminolevulinate <=> Porphobilinogen + 2 H2O (R00036, EC 4.2.1.24). Catalysed by porphobilinogen synthase: DWV08_11060.
  Porphobilinogen <=> Hydroxymethylbilane. 4 Porphobilinogen + H2O <=> Hydroxymethylbilane + 4 Ammonia (R00084, EC 2.5.1.61). Catalysed by hydroxymethylbilane synthase: DWV08_11050.
  Hydroxymethylbilane <=> Uroporphyrinogen III. Hydroxymethylbilane <=> Uroporphyrinogen III + H2O (R03165, EC 4.2.1.75). Catalysed by uroporphyrinogen-III synthase: DWV08_11055.
  Uroporphyrinogen III <=> Precorrin 2. 2 S-Adenosyl-L-methionine + Uroporphyrinogen III <=> 2 S-Adenosyl-L-homocysteine + Precorrin 2 (R03194, EC 2.1.1.107). Catalysed by uroporphyrin-III C-methyltransferase / precorrin-2 dehydrogenase / sirohydrochlorin ferrochelatase: cobA (DWV08_06850).
  Precorrin 2 <=> Sirohydrochlorin. Precorrin 2 + NAD+ <=> Sirohydrochlorin + NADH + H+ (R03947, EC 1.3.1.76). Catalysed by uroporphyrin-III C-methyltransferase / precorrin-2 dehydrogenase / sirohydrochlorin ferrochelatase: cobA.
  Isocitrate <=> Glyoxylate. Isocitrate <=> Succinate + Glyoxylate (R00479, EC 4.1.3.1). Catalysed by isocitrate/methylisocitrate lyase: DWV08_14125.
  3-Phospho-D-glycerate <=> 3-Phosphonooxypyruvate. 3-Phospho-D-glycerate + NAD+ <=> 3-Phosphonooxypyruvate + NADH + H+ (R01513, EC 1.1.1.95). Catalysed by D-3-phosphoglycerate dehydrogenase / 2-oxoglutarate reductase: DWV08_06820.
  D-Fructose 6-phosphate <=> D-Erythrose 4-phosphate. D-Fructose 6-phosphate + Orthophosphate <=> Acetyl phosphate + D-Erythrose 4-phosphate + H2O (R00761, EC 4.1.2.22). Catalysed by xylulose-5-phosphate/fructose-6-phosphate phosphoketolase: DWV08_08485.
  D-Fructose 6-phosphate <=> D-Fructose 1,6-bisphosphate. Diphosphate + D-Fructose 6-phosphate <=> Orthophosphate + D-Fructose 1,6-bisphosphate (R00764, EC 2.7.1.90). Catalysed by diphosphate-dependent phosphofructokinase: DWV08_07190; ATP-dependent phosphofructokinase / diphosphate-dependent phosphofructokinase: DWV08_02780.
  D-Ribose 5-phosphate <=> 5-Phospho-alpha-D-ribose 1-diphosphate. ATP + D-Ribose 5-phosphate <=> AMP + 5-Phospho-alpha-D-ribose 1-diphosphate (R01049, EC 2.7.6.1). Catalysed by ribose-phosphate pyrophosphokinase: DWV08_04065.
  L-Serine <=> O-Acetyl-L-serine. L-Serine + Acetyl-CoA <=> O-Acetyl-L-serine + CoA (R00586, EC 2.3.1.30). Catalysed by serine O-acetyltransferase: cysE (DWV08_03430).
  Hydrogen sulfide + O-Acetyl-L-serine <=> Acetate + L-Cysteine. O-Acetyl-L-serine + Hydrogen sulfide <=> L-Cysteine + Acetate (R00897, EC 2.5.1.47). Catalysed by cysteine synthase: cysK (DWV08_03425), DWV08_12860.
  L-Serine <=> 5,10-Methylenetetrahydromethanopterin. L-Serine + 5,6,7,8-Tetrahydromethanopterin <=> 5,10-Methylenetetrahydromethanopterin + Glycine + H2O (R09099, EC 2.1.2.1). Catalysed by glycine hydroxymethyltransferase: DWV08_08130.
  2-Phospho-D-glycerate <=> 3-Phospho-D-glycerate (R01518, EC 5.4.2.11). Catalysed by 2,3-bisphosphoglycerate-dependent phosphoglycerate mutase: DWV08_01695; 2,3-bisphosphoglycerate-dependent phosphoglycerate mutase: DWV08_11265.
  alpha-D-Glucose 6-phosphate <=> beta-D-Fructose 6-phosphate (R02740, EC 5.3.1.9). Catalysed by glucose-6-phosphate isomerase: DWV08_02795.
  Phenol <=> Catechol. Phenol + Oxygen + NADPH + H+ <=> Catechol + NADP+ + H2O (R00815, EC 1.14.13.7). Catalysed by phenol 2-monooxygenase (NADPH): DWV08_11480.
  Formate <=> CO2. Formate + NAD+ <=> H+ + CO2 + NADH (R00519, EC 1.17.1.9). Catalysed by formate dehydrogenase major subunit: DWV08_02055, DWV08_02060; formate dehydrogenase iron-sulfur subunit: DWV08_02065.
  2,3-Dihydroxytoluene <=> 2-Hydroxy-6-keto-2,4-heptadienoate. 2,3-Dihydroxytoluene + Oxygen <=> 2-Hydroxy-6-keto-2,4-heptadienoate (R04089, EC 1.13.11.2). Catalysed by catechol 2,3-dioxygenase: DWV08_15080.
  Formaldehyde <=> Formate. Formaldehyde + NAD+ + H2O <=> Formate + NADH + H+ (R00604, EC 1.2.1.46). Catalysed by glutathione-independent formaldehyde dehydrogenase: fdhA (DWV08_13815).
  3-Cresol <=> 2,3-Dihydroxytoluene. 3-Cresol + Oxygen + NADPH + H+ <=> 2,3-Dihydroxytoluene + NADP+ + H2O (R03566, EC 1.14.13.7). Catalysed by phenol 2-monooxygenase (NADPH): DWV08_11480.
  D-Gluconic acid <=> 6-Phospho-D-gluconate. ATP + D-Gluconic acid <=> ADP + 6-Phospho-D-gluconate (R01737, EC 2.7.1.12). Catalysed by gluconokinase: DWV08_13330.
  L-Aspartate 4-semialdehyde <=> (2S,4S)-4-Hydroxy-2,3,4,5-tetrahydrodipicolinate. L-Aspartate 4-semialdehyde + Pyruvate <=> (2S,4S)-4-Hydroxy-2,3,4,5-tetrahydrodipicolinate + H2O (R10147, EC 4.3.3.7). Catalysed by 4-hydroxy-tetrahydrodipicolinate synthase: DWV08_01435, dapA (DWV08_02505).
  2-Oxohept-3-enedioate <=> 2,4-Dihydroxyhept-2-enedioate. 2-Oxohept-3-enedioate + H2O <=> 2,4-Dihydroxyhept-2-enedioate (R04132, EC 4.2.1.-). Catalysed by 2-oxo-hept-3-ene-1,7-dioate hydratase: hpaH (DWV08_11455).
  D-Tagaturonate <=> D-Fructuronate (R11624, EC 5.1.2.7). Catalysed by tagaturonate epimerase: DWV08_00905.
  Urea <=> HCO3- + Ammonia. Urea + 2 H2O <=> HCO3- + 2 Ammonia (R13420, EC 3.5.1.5). Catalysed by urease subunit alpha: DWV08_00360; urease subunit beta: DWV08_00355; urease subunit gamma: DWV08_00350.
  Ammonia <=> L-Glutamine. ATP + L-Glutamate + Ammonia <=> ADP + Orthophosphate + L-Glutamine (R00253, EC 6.3.1.2). Catalysed by glutamine synthetase: glnA (DWV08_05740), DWV08_05760.
  Acrylic acid <=> Acrylamide. Acrylic acid + Ammonia <=> Acrylamide + H2O (R05551, EC 3.5.1.4). Catalysed by amidase: DWV08_03515.
  Thiosulfate <=> Sulfite. Thiosulfate + Cyanide ion <=> Sulfite + Thiocyanate (R01931, EC 2.8.1.1). Catalysed by thiosulfate/3-mercaptopyruvate sulfurtransferase: DWV08_00580, DWV08_15825.
  D-Glucose 1-phosphate <=> UDP-glucose. UTP + D-Glucose 1-phosphate <=> Diphosphate + UDP-glucose (R00289, EC 2.7.7.9). Catalysed by UTP--glucose-1-phosphate uridylyltransferase: DWV08_06155.
  UDP-glucose <=> UDP-glucuronate. UDP-glucose + H2O + 2 NAD+ <=> UDP-glucuronate + 2 NADH + 2 H+ (R00286, EC 1.1.1.22). Catalysed by UDPglucose 6-dehydrogenase: DWV08_11000.
  O-Phospho-L-serine <=> L-Serine. O-Phospho-L-serine + H2O <=> L-Serine + Orthophosphate (R00582, EC 3.1.3.3). Catalysed by phosphoserine phosphatase: serB (DWV08_05435).
  Ethanol <=> Acetaldehyde. Ethanol + NADP+ <=> Acetaldehyde + NADPH + H+ (R00746, EC 1.1.1.2). Catalysed by alcohol dehydrogenase (NADP+): DWV08_06655.
  D-Fructose 1-phosphate <=> Glycerone phosphate. D-Fructose 1-phosphate <=> Glycerone phosphate + D-Glyceraldehyde (R02568, EC 4.1.2.13). Catalysed by fructose-bisphosphate aldolase, class II: DWV08_10650.
  alpha-D-Glucose <=> beta-D-Glucose (R01602, EC 5.1.3.3). Catalysed by aldose 1-epimerase: DWV08_03720.
  D-Glucono-1,5-lactone <=> D-Gluconic acid. D-Glucono-1,5-lactone + H2O <=> D-Gluconic acid (R01519, EC 3.1.1.17). Catalysed by gluconolactonase: DWV08_16510.
  beta-D-Glucose <=> beta-D-Glucose 6-phosphate. ATP + beta-D-Glucose <=> ADP + beta-D-Glucose 6-phosphate (R01600, EC 2.7.1.2). Catalysed by glucokinase: DWV08_01430, DWV08_04610.
  beta-D-Glucose <=> beta-D-Glucose 6-phosphate. Polyphosphate + beta-D-Glucose <=> Polyphosphate + beta-D-Glucose 6-phosphate (R02187, EC 2.7.1.63). Catalysed by polyphosphate glucokinase: DWV08_05785.
  alpha-D-Glucose <=> alpha-D-Glucose 6-phosphate. ATP + alpha-D-Glucose <=> ADP + alpha-D-Glucose 6-phosphate (R01786, EC 2.7.1.2). Catalysed by glucokinase: DWV08_01430, DWV08_04610.
  alpha-D-Glucose <=> alpha-D-Glucose 6-phosphate. Polyphosphate + alpha-D-Glucose <=> Polyphosphate + alpha-D-Glucose 6-phosphate (R02189, EC 2.7.1.63). Catalysed by polyphosphate glucokinase: DWV08_05785.
  D-Glucose 1-phosphate <=> alpha-D-Glucose 6-phosphate (R00959, EC 5.4.2.2). Catalysed by phosphoglucomutase: DWV08_00990.
  myo-Inositol <=> 2,4,6/3,5-Pentahydroxycyclohexanone. myo-Inositol + NAD+ <=> 2,4,6/3,5-Pentahydroxycyclohexanone + NADH + H+ (R01183, EC 1.1.1.18). Catalysed by myo-inositol 2-dehydrogenase / D-chiro-inositol 1-dehydrogenase: DWV08_14330, DWV08_14590.
  2,4,6/3,5-Pentahydroxycyclohexanone <=> 3D-3,5/4-Trihydroxycyclohexane-1,2-dione. 2,4,6/3,5-Pentahydroxycyclohexanone <=> 3D-3,5/4-Trihydroxycyclohexane-1,2-dione + H2O (R02782, EC 4.2.1.44). Catalysed by inosose dehydratase: DWV08_14545.
  3D-3,5/4-Trihydroxycyclohexane-1,2-dione <=> 5-Deoxy-D-glucuronate. 3D-3,5/4-Trihydroxycyclohexane-1,2-dione + H2O <=> 5-Deoxy-D-glucuronate (R08603, EC 3.7.1.22). Catalysed by 3D-(3,5/4)-trihydroxycyclohexane-1,2-dione acylhydrolase (decyclizing): iolD (DWV08_14555).
  5-Deoxy-D-glucuronate <=> 2-Deoxy-5-keto-D-gluconic acid (R08503, EC 5.3.1.30). Catalysed by 5-deoxy-glucuronate isomerase: iolB (DWV08_14585).
  2-Deoxy-5-keto-D-gluconic acid <=> 2-Deoxy-5-keto-D-gluconic acid 6-phosphate. 2-Deoxy-5-keto-D-gluconic acid + ATP <=> 2-Deoxy-5-keto-D-gluconic acid 6-phosphate + ADP (R05661, EC 2.7.1.92). Catalysed by 5-dehydro-2-deoxygluconokinase: iolC (DWV08_14575).
  Benzoyl phosphate <=> Benzoate. Benzoyl phosphate + H2O <=> Benzoate + Orthophosphate (R01421, EC 3.6.1.7). Catalysed by acylphosphatase: DWV08_08490.
  D-Glucuronate <=> D-Fructuronate (R01482, EC 5.3.1.12). Catalysed by glucuronate isomerase: DWV08_13355.
  Pyridoxamine <=> Pyridoxal. Pyridoxamine + H2O + Oxygen <=> Pyridoxal + Ammonia + Hydrogen peroxide (R01710, EC 1.4.3.5). Catalysed by pyridoxamine 5'-phosphate oxidase: DWV08_12030, pdxH (DWV08_12925).
  Pyridoxine <=> Pyridoxal. Pyridoxine + Oxygen <=> Pyridoxal + Hydrogen peroxide (R01711, EC 1.4.3.5). Catalysed by pyridoxamine 5'-phosphate oxidase: DWV08_12030, pdxH.
  L-Homoserine <=> O-Phospho-L-homoserine. ATP + L-Homoserine <=> ADP + O-Phospho-L-homoserine (R01771, EC 2.7.1.39). Catalysed by homoserine kinase: DWV08_07080.
  O-Phospho-L-homoserine <=> L-Threonine. O-Phospho-L-homoserine + H2O <=> L-Threonine + Orthophosphate (R01466, EC 4.2.3.1). Catalysed by threonine synthase: DWV08_07085.
  L-Homoserine <=> L-Aspartate 4-semialdehyde. L-Homoserine + NAD+ <=> L-Aspartate 4-semialdehyde + NADH + H+ (R01773, EC 1.1.1.3). Catalysed by homoserine dehydrogenase: DWV08_07090.
  L-Homoserine <=> L-Aspartate 4-semialdehyde. L-Homoserine + NADP+ <=> L-Aspartate 4-semialdehyde + NADPH + H+ (R01775, EC 1.1.1.3). Catalysed by homoserine dehydrogenase: DWV08_07090.
  L-Homoserine <=> O-Succinyl-L-homoserine. Succinyl-CoA + L-Homoserine <=> CoA + O-Succinyl-L-homoserine (R01777, EC 2.3.1.46). Catalysed by homoserine O-acetyltransferase/O-succinyltransferase: DWV08_04655.
  L-Rhamnose <=> L-Rhamnulose (R02437, EC 5.3.1.14). Catalysed by L-rhamnose isomerase / sugar isomerase: rhaI (DWV08_12425).
  L-Rhamnulose <=> L-Rhamnulose 1-phosphate. ATP + L-Rhamnulose <=> ADP + L-Rhamnulose 1-phosphate (R03014, EC 2.7.1.5). Catalysed by rhamnulokinase: DWV08_12435.
  (S)-Lactate <=> Pyruvate. (S)-Lactate + NAD+ <=> Pyruvate + NADH + H+ (R00703, EC 1.1.1.27). Catalysed by L-lactate dehydrogenase: DWV08_11560.
  D-Mannonate <=> D-Fructuronate. D-Mannonate + NAD+ <=> D-Fructuronate + NADH + H+ (R02454, EC 1.1.1.57). Catalysed by fructuronate reductase: DWV08_13350, DWV08_14850.
  (4R,7R)-4-Isopropenyl-7-methyl-2-oxo-oxepanone <=> (3R)-6-Hydroxy-3-isopropenyl-heptanoate. (4R,7R)-4-Isopropenyl-7-methyl-2-oxo-oxepanone + H2O <=> (3R)-6-Hydroxy-3-isopropenyl-heptanoate (R06390, EC 3.1.1.83). Catalysed by epsilon-lactone hydrolase: DWV08_00605, DWV08_15640.
  epsilon-Caprolactone <=> 6-Hydroxyhexanoic acid. epsilon-Caprolactone + H2O <=> 6-Hydroxyhexanoic acid (R03751, EC 3.1.1.17, 3.1.1.83). Catalysed by gluconolactonase: DWV08_16510; epsilon-lactone hydrolase: DWV08_00605, DWV08_15640.
  N-Succinyl-LL-2,6-diaminoheptanedioate <=> LL-2,6-Diaminoheptanedioate. N-Succinyl-LL-2,6-diaminoheptanedioate + H2O <=> Succinate + LL-2,6-Diaminoheptanedioate (R02734, EC 3.5.1.18). Catalysed by succinyl-diaminopimelate desuccinylase: DWV08_02900.
  LL-2,6-Diaminoheptanedioate <=> meso-2,6-Diaminoheptanedioate (R02735, EC 5.1.1.7). Catalysed by diaminopimelate epimerase: DWV08_02565.
  meso-2,6-Diaminoheptanedioate <=> L-Lysine. meso-2,6-Diaminoheptanedioate <=> L-Lysine + CO2 (R00451, EC 4.1.1.20). Catalysed by diaminopimelate decarboxylase: lysA (DWV08_07095).
  D-Fructose <=> D-Fructose 1-phosphate. Protein N(pi)-phospho-L-histidine + D-Fructose <=> Protein histidine + D-Fructose 1-phosphate (R03232, EC 2.7.1.202). Catalysed by fructose PTS system EIIBC or EIIC component: DWV08_08525.
  2-Carboxy-2,5-dihydro-5-oxofuran-2-acetate <=> 2-Oxo-2,3-dihydrofuran-5-acetate. 2-Carboxy-2,5-dihydro-5-oxofuran-2-acetate <=> 2-Oxo-2,3-dihydrofuran-5-acetate + CO2 (R03470, EC 4.1.1.44). Catalysed by 4-carboxymuconolactone decarboxylase: DWV08_08800.
  D-Allose 6-phosphate <=> D-Allulose 6-phosphate (R09030, EC 5.3.1.6). Catalysed by ribose 5-phosphate isomerase B: DWV08_03110, DWV08_12605, DWV08_14410.
  O-Phospho-L-serine <=> 3-Phosphonooxypyruvate. O-Phospho-L-serine + 2-Oxoglutarate <=> 3-Phosphonooxypyruvate + L-Glutamate (R04173, EC 2.6.1.52). Catalysed by phosphoserine aminotransferase: DWV08_04140.
  2,3,4,5-Tetrahydrodipicolinate <=> (2S,4S)-4-Hydroxy-2,3,4,5-tetrahydrodipicolinate. 2,3,4,5-Tetrahydrodipicolinate + NAD+ + H2O <=> (2S,4S)-4-Hydroxy-2,3,4,5-tetrahydrodipicolinate + NADH + H+ (R04198, EC 1.17.1.8). Catalysed by 4-hydroxy-tetrahydrodipicolinate reductase: DWV08_02475.
  2,3,4,5-Tetrahydrodipicolinate <=> (2S,4S)-4-Hydroxy-2,3,4,5-tetrahydrodipicolinate. 2,3,4,5-Tetrahydrodipicolinate + NADP+ + H2O <=> (2S,4S)-4-Hydroxy-2,3,4,5-tetrahydrodipicolinate + NADPH + H+ (R04199, EC 1.17.1.8). Catalysed by 4-hydroxy-tetrahydrodipicolinate reductase: DWV08_02475.
  Protoanemonin <=> cis-Acetylacrylate. Protoanemonin + H2O <=> cis-Acetylacrylate (R05510, EC 3.1.1.45). Catalysed by carboxymethylenebutenolidase: DWV08_09805.
  2,3,4,5-Tetrahydrodipicolinate <=> N-Succinyl-2-L-amino-6-oxoheptanedioate. Succinyl-CoA + 2,3,4,5-Tetrahydrodipicolinate + H2O <=> CoA + N-Succinyl-2-L-amino-6-oxoheptanedioate (R04365, EC 2.3.1.117). Catalysed by 2,3,4,5-tetrahydropyridine-2,6-dicarboxylate N-succinyltransferase: dapD (DWV08_02875).
  N-Succinyl-LL-2,6-diaminoheptanedioate <=> N-Succinyl-2-L-amino-6-oxoheptanedioate. N-Succinyl-LL-2,6-diaminoheptanedioate + 2-Oxoglutarate <=> N-Succinyl-2-L-amino-6-oxoheptanedioate + L-Glutamate (R04475, EC 2.6.1.17). Catalysed by acetylornithine/N-succinyldiaminopimelate aminotransferase: DWV08_08285; N-succinyldiaminopimelate aminotransferase: DWV08_12805.
  cis-4-Carboxymethylenebut-2-en-4-olide <=> 2-Maleylacetate. cis-4-Carboxymethylenebut-2-en-4-olide + H2O <=> 2-Maleylacetate (R03893, EC 3.1.1.45). Catalysed by carboxymethylenebutenolidase: DWV08_09805.
  3-Sulfocatechol <=> 2-Hydroxymuconate. 3-Sulfocatechol + Oxygen + H2O <=> 2-Hydroxymuconate + Sulfite (R07795, EC 1.13.11.2). Catalysed by catechol 2,3-dioxygenase: DWV08_15080.
  Chloroacetaldehyde <=> Chloroacetic acid. Chloroacetaldehyde + NAD+ + H2O <=> Chloroacetic acid + NADH + H+ (R05286, EC 1.2.1.3). Catalysed by aldehyde dehydrogenase (NAD+): DWV08_15500.
  trans-3-Chloroallyl aldehyde <=> trans-3-Chloroacrylic acid. trans-3-Chloroallyl aldehyde + H2O <=> trans-3-Chloroacrylic acid + 2 H+ (R05237, EC 1.2.1.3). Catalysed by aldehyde dehydrogenase (NAD+): DWV08_15500.
  cis-3-Chloroallyl aldehyde <=> cis-3-Chloroacrylic acid. cis-3-Chloroallyl aldehyde + H2O <=> cis-3-Chloroacrylic acid + 2 H+ (R05238, EC 1.2.1.3). Catalysed by aldehyde dehydrogenase (NAD+): DWV08_15500.
  3-Vinylcatechol <=> 2-Hydroxy-6-oxoocta-2,4,7-trienoate. 3-Vinylcatechol + Oxygen <=> 2-Hydroxy-6-oxoocta-2,4,7-trienoate (R05404, EC 1.13.11.2). Catalysed by catechol 2,3-dioxygenase: DWV08_15080.
  Phenylpropanoate <=> cis-3-(Carboxy-ethyl)-3,5-cyclo-hexadiene-1,2-diol. Phenylpropanoate + Oxygen + NADH + H+ <=> cis-3-(Carboxy-ethyl)-3,5-cyclo-hexadiene-1,2-diol + NAD+ (R06782, EC 1.14.12.19). Catalysed by 3-phenylpropionate/trans-cinnamate dioxygenase ferredoxin reductase component: DWV08_15895; 3-phenylpropionate/trans-cinnamate dioxygenase ferredoxin component: DWV08_04805.
  4-Chlorocatechol <=> 5-Chloro-2-hydroxymuconic semialdehyde. 4-Chlorocatechol + Oxygen <=> 5-Chloro-2-hydroxymuconic semialdehyde (R05406, EC 1.13.11.2). Catalysed by catechol 2,3-dioxygenase: DWV08_15080.
  cis-2-Chloro-4-carboxymethylenebut-2-en-1,4-olide <=> 2-Chloromaleylacetate. cis-2-Chloro-4-carboxymethylenebut-2-en-1,4-olide + H2O <=> 2-Chloromaleylacetate (R05511, EC 3.1.1.45). Catalysed by carboxymethylenebutenolidase: DWV08_09805.
  trans-4-Carboxymethylenebut-2-en-4-olide <=> 2-Maleylacetate. trans-4-Carboxymethylenebut-2-en-4-olide + H2O <=> 2-Maleylacetate (R06838, EC 3.1.1.45). Catalysed by carboxymethylenebutenolidase: DWV08_09805.
  (4S,7R)-4-Isopropenyl-7-methyl-2-oxo-oxepanone <=> (3S)-6-Hydroxy-3-isopropenyl-heptanoate. (4S,7R)-4-Isopropenyl-7-methyl-2-oxo-oxepanone + H2O <=> (3S)-6-Hydroxy-3-isopropenyl-heptanoate (R06392, EC 3.1.1.83). Catalysed by epsilon-lactone hydrolase: DWV08_00605, DWV08_15640.
  2,5-Dichloro-carboxymethylenebut-2-en-4-olide <=> 2,5-Dichloro-4-oxohex-2-enedioate. 2,5-Dichloro-carboxymethylenebut-2-en-4-olide + H2O <=> 2,5-Dichloro-4-oxohex-2-enedioate (R06835, EC 3.1.1.45). Catalysed by carboxymethylenebutenolidase: DWV08_09805.
  2-Phenylacetamide <=> Phenylacetic acid. 2-Phenylacetamide + H2O <=> Phenylacetic acid + Ammonia (R02540, EC 3.5.1.4). Catalysed by amidase: DWV08_03515.
  Benzamide <=> Benzoate. Benzamide + H2O <=> Benzoate + Ammonia (R05590, EC 3.5.1.4). Catalysed by amidase: DWV08_03515.
  5-Fluoromuconolactone <=> 2-Maleylacetate. 5-Fluoromuconolactone + H2O <=> 2-Maleylacetate + Hydrofluoric acid (R08120, EC 3.1.1.45). Catalysed by carboxymethylenebutenolidase: DWV08_09805.
  4-Fluoromuconolactone <=> 2-Maleylacetate. 4-Fluoromuconolactone + H2O <=> 2-Maleylacetate + Hydrofluoric acid (R08121, EC 3.1.1.45). Catalysed by carboxymethylenebutenolidase: DWV08_09805.
  L-Fucose <=> L-Fucono-1,5-lactone. L-Fucose + NAD+ <=> L-Fucono-1,5-lactone + NADH + H+ (R08926, EC 1.1.1.122). Catalysed by D-threo-aldose 1-dehydrogenase: DWV08_14490.
  L-Fucono-1,5-lactone <=> L-Fuconate. L-Fucono-1,5-lactone + H2O <=> L-Fuconate (R10689, EC 3.1.1.120). Catalysed by L-fucono-1,5-lactonase: DWV08_14495.
  L-Fuconate <=> 2-Dehydro-3-deoxy-L-fuconate. L-Fuconate <=> 2-Dehydro-3-deoxy-L-fuconate + H2O (R03688, EC 4.2.1.68). Catalysed by L-fuconate dehydratase: DWV08_14480.
  2,3,5-Trichlorodienelactone <=> 2,3,5-Trichloromaleylacetate. 2,3,5-Trichlorodienelactone + H2O <=> 2,3,5-Trichloromaleylacetate (R09136, EC 3.1.1.45). Catalysed by carboxymethylenebutenolidase: DWV08_09805.
  3-Chloro-2-methyldienelactone <=> 3-Chloro-2-methylmaleylacetate. 3-Chloro-2-methyldienelactone + H2O <=> 3-Chloro-2-methylmaleylacetate (R09220, EC 3.1.1.45). Catalysed by carboxymethylenebutenolidase: DWV08_09805.
  2-Chloro-5-methyl-cis-dienelactone <=> 2-Chloro-5-methylmaleylacetate. 2-Chloro-5-methyl-cis-dienelactone + H2O <=> 2-Chloro-5-methylmaleylacetate (R09222, EC 3.1.1.45). Catalysed by carboxymethylenebutenolidase: DWV08_09805.
  1D-chiro-Inositol <=> 1-Keto-D-chiro-inositol. 1D-chiro-Inositol + NAD+ <=> 1-Keto-D-chiro-inositol + NADH + H+ (R09951, EC 1.1.1.369). Catalysed by myo-inositol 2-dehydrogenase / D-chiro-inositol 1-dehydrogenase: DWV08_14330, DWV08_14590.
  Methanesulfonic acid <=> Sulfite. Methanesulfonic acid + Reduced FMN + Oxygen <=> FMN + Sulfite + H2O + Formaldehyde (R10206, EC 1.14.14.34, 1.14.14.5). Catalysed by FMN reductase: DWV08_12125.

Other genes on the map
  sfnG (DWV08_11095): dimethyl sulfone monooxygenase SfnG [K17228; EC 1.14.14.35]

Modules complete in this genome
  Ectoine biosynthesis, aspartate => ectoine (M00033)
  Pentose phosphate pathway (Pentose phosphate cycle) (M00004)
  Pentose phosphate pathway, oxidative phase, glucose-6P => ribulose-5P (M00006)
  Pentose phosphate pathway, non-oxidative phase, fructose-6P => ribose-5P (M00007)
  Dissimilatory nitrate reduction, nitrate => ammonia (M00530)
  Phosphate acetyltransferase-acetate kinase pathway, acetyl-CoA => acetate (M00579)
  Methylcitrate cycle (M00982)
